141 (SBRG/bigg_models), a genome-scale metabolic model of an organism or community that the file does not name: subsystems with one or two reactions

Transport Outer Membrane
- Salmochelin-S4-Fe-III [extracellular] + H+ [periplasm] → H+ [cytosol] + Salmochelin-S4-Fe-III [periplasm]. Salmochelin S4 Fe III transport via ton system extracellular, encoded by (ECOK1_2387 or ECOK1_1107) and (ECOK1_1407 and ECOK1_3422 and ECOK1_3423).

Histidine metabolism
- H2O + Urocanate → 4-Imidazolone-5-propanoate in the cytosol. UROCANH, no gene assigned. Closed in the default model.

Translation
- Uracil + alpha-D-Ribose 5-phosphate + 2 H+ → Pseudouridine 5-phosphate + H2O in the cytosol. Pseudouridylate synthase, encoded by ECOK1_2940.

Tranpsort, Inner Membrane
- H+ [periplasm] + L-Galactonate [periplasm] → H+ [cytosol] + L-Galactonate [cytosol]. L-galactonate transport via proton symport (periplasm), encoded by ECOK1_4434.

Tryptophan metabolism
- L-Tryptophan + 2-Oxoglutarate ⇌ L-Glutamate + Indolepyruvate in the cytosol. Tryptophan transaminase (EC 2.6.1.27), encoded by ECOK1_4546 or ECOK1_4546.

Benzoate degradation
- CoA + 3-Oxoadipyl-CoA → Succinyl-CoA + Acetyl-CoA in the cytosol. 3-oxoadipyl-CoA thiolase (EC 2.3.1.16, 2.3.1.174), encoded by ECOK1_3248.

iron metabolism
- Iron [extracellular] ⇌ Iron [periplasm]. Iron transporter, encoded by ECOK1_2147 or ECOK1_2146.
- Iron [periplasm] ⇌ Iron [cytosol]. Iron transporter, encoded by ECOK1_2147 or ECOK1_2146.

purine metabolism
- ATP + dAMP ⇌ ADP + dADP in the cytosol. DAMPK, encoded by ECOK1_0456.

Alternate Carbon source
- H2O + N Acetyl D galactosamine 6 phosphate → Ammonium + D Galactosamine 6 phosphate in the cytosol. D Galactosamine 6 phosphate isomerase, encoded by ECOK1_3565.
- D Galactosamine 6 phosphate + H2O → Ammonium + D Tagatose 6 phosphate in the cytosol. N Acetyl D Galactosamine 6 phosphate isomerase (EC 3.5.99, 5.3.1.-), encoded by ECOK1_3565.

penicillin breakdown
- Penicillin G [extracellular] ⇌ Penicillin G [periplasm]. Penicillin transport via outer membrane porin, encoded by ECOK1_0264 or ECOK1_0996 or ECOK1_1562 or ECOK1_2450.
- 6 Aminopenicillanic acid [extracellular] ⇌ 6 Aminopenicillanic acid [periplasm]. 6 aminopenicillanic acid transport via outer membrane porin, encoded by ECOK1_0264 or ECOK1_0996 or ECOK1_1562 or ECOK1_2450.

Lipopolysaccharide Biosynthesis Recycling
- periplasmic lipid A binding protein + 1' Phosphoethanolamin lipidIVa → 1' Phosphoethanolamin lipidIVa in the periplasm. Phosphoethanolamine lipid IVa transport via vector periplasm to extracellular, encoded by (ECOK1_3622 and ECOK1_4778 and ECOK1_4779) or (ECOK1_3622 and ECOK1_4778 and ECOK1_4779 and ECOK1_3620).
- 1' Phosphoethanolamin lipidIVa [periplasm] → periplasmic lipid A binding protein [periplasm] + 1' Phosphoethanolamin lipidIVa [extracellular]. Phosphoethanolamine lipid IVa transport via vector periplasm to extracellular, encoded by ECOK1_0055 and ECOK1_0651.

Aromatic Acid Breakdown
- Phenylacetic acid [extracellular] ⇌ Phenylacetic acid [periplasm]. Phenylacetic acid transport via outer membrane porin, encoded by ECOK1_0264 or ECOK1_0996 or ECOK1_1562 or ECOK1_2450.